Tryptophan metabolism in Escherichia coli P0299438 2
Subsystem of AGORA2 Escherichia coli P0299438 2, a genome-scale metabolic model of Escherichia coli P0299438 2, version 2.01. It holds 11 reactions and 13 genes.

- 2 Acetyl-CoA ⇌ Acetoacetyl-CoA + CoA in the cytosol. Acetyl Coenzyme A C-Acetyltransferase (EC 2.3.1.9), encoded by (ECP02994382_RS20370 or ECP02994382_RS11635 or ECP02994382_RS12255) or (ECP02994382_RS11635 or ECP02994382_RS20370 or ECP02994382_RS12255 or ECP02994382_RS15010).
- chorismate + L-glutamine → anthranilate + L-glutamate + H+ + Pyruvate in the cytosol. anthranilate synthase (EC 4.1.3.27), encoded by 1116152.3.390_1.peg.
- anthranilate + 5-Phospho-alpha-D-ribose 1-diphosphate → Diphosphate + N-(5-Phospho-D-ribosyl)anthranilate in the cytosol. anthranilate phosphoribosyltransferase (EC 2.4.2.18), encoded by 1116152.3.389_5.peg.
- N-(5-Phospho-D-ribosyl)anthranilate ⇌ 1-(2-Carboxyphenylamino)-1-deoxy-D-ribulose 5-phosphate in the cytosol. phosphoribosylanthranilate isomerase (EC 5.3.1.24), encoded by 1116152.3.388_9_6.peg.
- 1-(2-Carboxyphenylamino)-1-deoxy-D-ribulose 5-phosphate + H+ → C-(3-Indolyl)-glycerol 3-phosphate + CO2 + H2O in the cytosol. indole-3-glycerol-phosphate synthase (EC 4.1.1.48), encoded by 1116152.3.388_9_6.peg.
- C-(3-Indolyl)-glycerol 3-phosphate + L-serine → Glyceraldehyde 3-phosphate + H2O + L-tryptophan in the cytosol. tryptophan synthase (indoleglycerol phosphate) (EC 4.2.1.20), encoded by 1116152.3.386_10.peg or 1116152.3.387_11.peg.
- C-(3-Indolyl)-glycerol 3-phosphate ⇌ Glyceraldehyde 3-phosphate + Indole in the cytosol. (1S,2R)-1-C-(indol-3-yl)glycerol 3-phosphate (EC 4.2.1.20), encoded by ECP02994382_RS01990 and ECP02994382_RS01995.
- Indole + L-serine → H2O + L-tryptophan in the cytosol. tryptophan synthase (indole) (EC 4.2.1.122, 4.2.1.20), encoded by ECP02994382_RS01995 and ECP02994382_RS01990.
- O2 + L-tryptophan → CO2 + H2O + Indole-3-acetamide in the cytosol. Tryptophan 2-monooxygenase (EC 1.13.12.3), no gene assigned.
- H2O + L-tryptophan → Indole + Ammonium + Pyruvate in the cytosol. Tryptophanase (L-tryptophan) irreversible, no gene assigned.
- chorismate + Ammonium → anthranilate + H2O + H+ + Pyruvate in the cytosol. anthranilate synthase 2 (EC 4.1.3.27), encoded by ECP02994382_RS02010 and ECP02994382_RS02005.